purine deoxyribonucleosides degradation I in Escherichia albertii
Subsystem of Escherichia_albertii_Metacyc (JunGeng/Microbiota-D3), a genome-scale metabolic model of Escherichia albertii. It holds 4 reactions and 2 genes.

- 2'-deoxyguanosine + phosphate ⇌ 2-deoxy-alpha-D-ribose 1-phosphate + guanine in the system. deoxyguanosine phosphorylase (EC 2.4.2.1), encoded by deoD [WP_000224873.1].
- 2'-deoxyinosine + phosphate ⇌ 2-deoxy-alpha-D-ribose 1-phosphate + hypoxanthine in the system. deoxyinosine phosphorylase (EC 2.4.2.1), encoded by deoD [WP_000224873.1].
- 2'-deoxyadenosine + phosphate ⇌ adenine + 2-deoxy-alpha-D-ribose 1-phosphate in the system. deoxyadenosine phosphorylase (EC 2.4.2.1), encoded by deoD [WP_000224873.1].
- 2'-deoxyadenosine + H+ + H2O → ammonium + 2'-deoxyinosine in the system. deoxyadenosine deaminase (EC 3.5.4.4), encoded by add [WP_000567526.1].

Genes: deoD, add